749219.3 (emmamglass/Bacterial_Pathogens_GENRE_Database): Methane metabolism
Organism: Moraxella catarrhalis RH4
12 reactions and 10 genes.
The model file names no subsystems; reactions are grouped by the subsystem or pathway that their identifiers have in BiGG, VMH, KEGG or MetaCyc, so a group may be only a fragment of its pathway.
Gene identifiers with a prefix, such as afu:AF_0433, appear to be sequence matches in KEGG and can belong to other species.

1. Formylmethanofuran:(acceptor) oxidoreductase, EC 1.2.99.5
   Formylmethanofuran + H2O + A <-> Methanofuran + CO2 + AH2  (cytosol)
   Genes: afu:AF_0433

2. rxn07849, EC 1.2.99.5
   H2O + Formylmethanofuran <-> Formate + Methanofuran  (cytosol)
   Genes: afu:AF_0433

3. S-FORMYLGLUTATHIONE-HYDROLASE-RXN, EC 3.1.2.12
   S-Formylglutathione + H2O <-> GSH + Formate + H+  (cytosol)
   Genes: mct:MCR_0445

4. Formate dehydrogenase (NADP+), EC 1.17.1.10, 1.2.1.43
   NADP + Formate -> NADPH + CO2  (cytosol)
   Genes: dao:Desac_2111

5. 5,10-methylenetetrahydromethanopterin:glycine hydroxymethyltransferase, EC 2.1.2.-, 2.1.2.1
   H4MPT + L-Serine <-> 5,10-Methylenetetrahydromethanopterin + H2O + Glycine  (cytosol)
   Genes: mct:MCR_1625

6. L-glutamate:coenzyme F420-0 ligase (GDP-forming), EC 6.3.2.31
   10-[(2S,3S,4R)-5-{[(1S)-1-carboxylatoethyl phosphonato]oxy}-2,3,4-trihydroxypentyl]-8-hydroxy- 2,4-dioxo-2H,3H,4H,10H-pyrimido[4,5-b]quinolin-3-ide + L-Glutamate + GTP -> Coenzyme F420-1 + Phosphate + GDP + H+  (cytosol)
   Genes: ttr:Tter_1856

7. L-glutamate:coenzyme F420-1 ligase (GDP-forming), EC 6.3.2.34
   Coenzyme F420-1 + L-Glutamate + GTP -> Coenzyme F420 + Phosphate + GDP + H+  (cytosol)
   Genes: ttr:Tter_1856

8. carbon-monoxide,water:ferredoxin oxidoreductase, EC 1.2.7.4
   CO2 + 3 H+ + Reducedferredoxin <-> H2O + CO + Oxidizedferredoxin  (cytosol)
   Genes: mmd:GYY_08350

9. Methylamine:L-glutamate N-methyltransferase, EC 2.1.1.21
   Methanamine + L-Glutamate <-> N-Methyl-L-glutamate + NH3  (cytosol)
   Genes: tee:Tel_14685

10. RXN-2962, EC 1.-.-.-, 1.1.1.284
   S-(Hydroxymethyl)glutathione + NAD <-> NADH + H+ + S-Formylglutathione  (cytosol)
   Genes: mct:MCR_0444

11. Fructose-Bisphosphate Aldolase, Putative, EC 4.1.2.13
   Glycerone-phosphate + Glyceraldehyde3-phosphate <-> D-fructose-1,6-bisphosphate  (cytosol)
   Genes: mct:MCR_1028

12. Fructose-1,6-Bisphosphatase, Putative / D-Fructose-1,6-Bisphosphate 1-Phosphohydrolase, Putative / Fbpase, Putative, EC 3.1.3.11
   D-fructose-1,6-bisphosphate + H2O <-> Phosphate + D-fructose-6-phosphate  (cytosol)
   Genes: mct:MCR_0403